A KEGG organism pathway
Organism: Candidatus Carsonella ruddii CS (Prokaryotes > Bacteria > other Gammaproteobacteria > Carsonella)
Projected from a reference pathway through KEGG orthologs, so not all of it need apply to this organism.

Genes
  aroH (A33Y_0123): 3-deoxy-7-phosphoheptulonate synthase [K01626; EC 2.5.1.54]
  trpE (A33Y_046): Anthranilate/para-aminobenzoate synthases component I [K01657; EC 4.1.3.27]
  trpG (A33Y_047): Anthranilate/para-aminobenzoate synthases component II [K01658; EC 4.1.3.27]

The pathway described above: Quorum sensing - Candidatus Carsonella ruddii CS
KEGG pathway crc02024
Class: Cellular Processes > Cellular community - prokaryotes

Quorum sensing (QS) is a regulatory system that allows bacteria to share information about cell density and adjust gene expression accordingly. All QS bacteria produce and release chemical signal molecules called autoinducers (AIs) that increase in concentration as a function of cell density. The most commonly studied AIs belong to one of the following three categories: acylated homoserine lactones, also referred to as AI-1, used by Gram-negative bacteria; peptide signals, used by Gram-positive bacteria; and AI-2, used by both Gram-negative and Gram-positive bacteria. QS can be divided into at least 4 steps: production of AIs by the bacterial cell; release of AIs, either actively or passively, into the surrounding environment; recognition of AIs by specific receptors; and leading to changes in gene regulation once they exceed a threshold concentration. The processes controlled by QS include virulence, competence, conjugation, antibiotic production, motility, sporulation, and biofilm formation.
